cob(II)yrinate a,c-diamide biosynthesis II (late cobalt incorporation) in an organism or community that the file does not name
Subsystem of Mada106 (Talon-Jost/SynCom), a genome-scale metabolic model of an organism or community that the file does not name. It holds 19 reactions and 8 genes.

1. precorrin-6Y:NADP+ oxidoreductase, EC 1.3.1.54
   NADP + Precorrin 6B ⇌ H+ + NADPH + Precorrin 6A  (cytosol)

2. Precorrin 5 <=> Precorrin 6X, EC 2.1.1.152
   2 H+ + Acetate + S-Adenosyl-homocysteine + Precorrin 6A → H2O + S-Adenosyl-L-methionine + Precorrin 5  (cytosol)

3. S-Adenosyl-L-methionine:uroporphyrin-III C-methyltransferase, EC 2.1.1.107
   2 S-Adenosyl-L-methionine + UroporphyrinogenIII ⇌ H+ + 2 S-Adenosyl-homocysteine + Precorrin 2  (cytosol)
   Genes: gnl_DSMZ_unitig_0_quiver_consensus_2568252_2566768

4. S-Adenosyl-L-methionine:precorrin-4 C20-methyltransferase, EC 2.1.1.130
   S-Adenosyl-L-methionine + Precorrin 2 ⇌ H+ + S-Adenosyl-homocysteine + Precorrin 3A  (cytosol)
   Genes: gnl_DSMZ_unitig_0_quiver_consensus_1069479_1067923

5. S-Adenosyl-L-methionine:1-precorrin-6Y C5,15-methyltransferase (C-12-decarboxylating), EC 2.1.1.132
   2 S-Adenosyl-L-methionine + Precorrin 6B ⇌ 2 H+ + CO2 + 2 S-Adenosyl-homocysteine + Precorrin 8  (cytosol)
   Genes: gnl_DSMZ_unitig_0_quiver_consensus_1061152_1062354

6. S-Adenosyl-L-methionine:precorrin-3B C17-methyltransferase, EC 2.1.1.131
   S-Adenosyl-L-methionine + Precorrin 3B ⇌ 2 H+ + S-Adenosyl-homocysteine + Precorrin 4  (cytosol)
   Genes: gnl_DSMZ_unitig_0_quiver_consensus_1069479_1067923

7. S-adenosyl-L-methionine:precorrin-4 C11 methyltransferase, EC 2.1.1.133
   S-Adenosyl-L-methionine + Precorrin 4 ⇌ H+ + S-Adenosyl-homocysteine + Precorrin 5  (cytosol)
   Genes: gnl_DSMZ_unitig_0_quiver_consensus_1062375_1063106

8. precorrin-3B C17-methyltransferase, EC 2.1.1.131
   S-Adenosyl-L-methionine + Cobalt-precorrin 3 ⇌ S-Adenosyl-homocysteine + Cobalt-precorrin 4  (cytosol)
   Genes: gnl_DSMZ_unitig_0_quiver_consensus_1069479_1067923

9. precorrin-6Y C5,15-methyltransferase (decarboxylating), EC 2.1.1.132
   2 S-Adenosyl-L-methionine + Cobalt-precorrin 6B ⇌ H+ + CO2 + 2 S-Adenosyl-homocysteine + Cobalt-precorrin 8  (cytosol)
   Genes: gnl_DSMZ_unitig_0_quiver_consensus_1061152_1062354

10. S-adenosyl-L-methionine:uroporphyrinogen-III C-methyltransferase, EC 2.1.1.107
   S-Adenosyl-L-methionine + UroporphyrinogenIII ⇌ H+ + S-Adenosyl-homocysteine + Precorrin 1  (cytosol)
   Genes: gnl_DSMZ_unitig_0_quiver_consensus_2568252_2566768

11. S-adenosyl-L-methionine:precorrin-1 C-methyltransferase, EC 2.1.1.107
   S-Adenosyl-L-methionine + Precorrin 1 ⇌ S-Adenosyl-homocysteine + Precorrin 2  (cytosol)
   Genes: gnl_DSMZ_unitig_0_quiver_consensus_2568252_2566768

12. precorrin-8X methylmutase, EC 5.4.99.61, 5.4.1.2
   Cobalt-precorrin 8 → Cobyrinate  (cytosol)
   Genes: gnl_DSMZ_unitig_0_quiver_consensus_1070126_1069539

13. cobalt-precorrin-4 methyltransferase, EC 2.1.1.133
   S-Adenosyl-L-methionine + Cobalt-precorrin 4 → H+ + S-Adenosyl-homocysteine + Cobalt-precorrin 5  (cytosol)
   Genes: gnl_DSMZ_unitig_0_quiver_consensus_1062375_1063106

14. Precorrin 8X 11,12-methylmutase, EC 5.4.99.61, 5.4.1.2
   3 H+ + Precorrin 8 ⇌ Hydrogenobyrinate  (cytosol)
   Genes: gnl_DSMZ_unitig_0_quiver_consensus_1070126_1069539

15. rxn06887, EC 6.3.5.9
   2 H2O + 2 ATP + 2 L-Glutamine + Hydrogenobyrinate → 2 Phosphate + 2 H+ + 2 ADP + 2 L-Glutamate + Hydrogenobyrinate diamide  (cytosol)
   Genes: gnl_DSMZ_unitig_0_quiver_consensus_1058240_1056870

16. hydrogenobyrinic-acid-a,c-diamide:cobalt cobalt-ligase (ADP-forming), EC 6.6.1.2
   H2O + ATP + Co2+ + Hydrogenobyrinate diamide ⇌ Phosphate + 5 H+ + ADP + Cob(II)yrinate diamide  (cytosol)
   Genes: gnl_DSMZ_unitig_0_quiver_consensus_1071564_1075232 and gnl_DSMZ_unitig_0_quiver_consensus_3237579_3236671

17. precorrin-3A,NADH:oxygen oxidoreductase (20-hydroxylating), EC 1.14.13.83
   2 H+ + O2 + NADH + Precorrin 3A → H2O + NAD + Precorrin 3B  (cytosol)

18. rxn07588, EC 2.1.1.132
   S-Adenosyl-L-methionine + Cobalt-precorrin 6B → CO2 + S-Adenosyl-homocysteine + Cobalt-precorrin 7  (cytosol)
   Genes: gnl_DSMZ_unitig_0_quiver_consensus_1061152_1062354

19. precorrin-6A reductase, EC 1.3.1.54
   H+ + NADPH + Cobalt-precorrin 6 ⇌ NADP + Cobalt-precorrin 6B  (cytosol)

Genes: gnl_DSMZ_unitig_0_quiver_consensus_2568252_2566768, gnl_DSMZ_unitig_0_quiver_consensus_1069479_1067923, gnl_DSMZ_unitig_0_quiver_consensus_1061152_1062354, gnl_DSMZ_unitig_0_quiver_consensus_1070126_1069539, gnl_DSMZ_unitig_0_quiver_consensus_1062375_1063106, gnl_DSMZ_unitig_0_quiver_consensus_1071564_1075232, gnl_DSMZ_unitig_0_quiver_consensus_3237579_3236671, gnl_DSMZ_unitig_0_quiver_consensus_1058240_1056870